HOT1A3_2OrMore_gapfill_model_SEED_model (wosnat/HOT1A3-model): Glycerolipid metabolism
Organism: an organism or community that the file does not name
5 reactions and 7 genes.
The model file names no subsystems; reactions are grouped by the subsystem or pathway that their identifiers have in BiGG, VMH, KEGG or MetaCyc, so a group may be only a fragment of its pathway.

reaction | equation | compartment | EC | gene rule | PMID
ATP:glycerol 3-phosphotransferase | ATP + Glycerol => ADP + H+ + Glycerol-3-phosphate | cytosol_0 | 2.7.1.30 | ACZ81_RS01015 | -
acyl-CoA:sn-glycerol-3-phosphate 1-O-acyltransferase | H+ + Glycerol-3-phosphate + Acyl-CoA => CoA + 1-Acyl-sn-glycerol 3-phosphate | cytosol_0 | 2.3.1.15 | ACZ81_RS03290 or ACZ81_RS19590 | -
Glycerol:NAD+ oxidoreductase | NAD + Glycerol <=> NADH + H+ + D-Glyceraldehyde | cytosol_0 | 1.1.1.-, 1.1.1.1, 1.1.1.21 | ACZ81_RS02770 or ACZ81_RS15785 | -
D-Glyceraldehyde:NAD+ oxidoreductase | H2O + NAD + D-Glyceraldehyde => NADH + 2 H+ + Glycerate | cytosol_0 | 1.2.1.3 | ACZ81_RS02375 | -
Digalactosyl-diacylglycerol galactohydrolase | H2O + DGDG <=> Galactose + MGDG | cytosol_0 | 3.2.1.22 | ACZ81_RS01000 | -